Pathway: Aminoacyl-tRNA biosynthesis - Brucella abortus S19
KEGG pathway bmc00970
Organism: Brucella abortus S19 (Prokaryotes > Bacteria > Alphaproteobacteria > Brucella)
Genes are placed on KEGG's reference pathway by orthology. The organism may not use every step.
Class: Genetic Information Processing > Translation

## Reactions
L-Asparaginyl-tRNA(Asn) => L-Aspartyl-tRNA(Asn). L-Asparaginyl-tRNA(Asn) + L-Glutamate + Orthophosphate + ADP <=> L-Aspartyl-tRNA(Asn) + L-Glutamine + ATP + H2O (R04212, EC 6.3.5.6). Catalysed by aspartyl-tRNA(Asn)/glutamyl-tRNA(Gln) amidotransferase subunit A: BAbS19_I05590.
Glutaminyl-tRNA => L-Glutamyl-tRNA(Gln). Glutaminyl-tRNA + L-Glutamate + Orthophosphate + ADP <=> L-Glutamyl-tRNA(Gln) + L-Glutamine + ATP + H2O (R03905, EC 6.3.5.7). Catalysed by aspartyl-tRNA(Asn)/glutamyl-tRNA(Gln) amidotransferase subunit A: BAbS19_I05590.
L-Glutamate => L-Glutamyl-tRNA(Glu). tRNA(Glu) + L-Glutamate + ATP <=> L-Glutamyl-tRNA(Glu) + Diphosphate + AMP (R05578, EC 6.1.1.17). Catalysed by glutamyl-tRNA synthetase: BAbS19_I09600, BAbS19_I10870.

## Other genes on the map
BAbS19_IIt0013: tRNA-Ala [K14218]
BAbS19_It0001: tRNA-Ala [K14218]
BAbS19_It0032: tRNA-Ala [K14218]
BAbS19_It0037: tRNA-Ala [K14218]
BAbS19_It0040: tRNA-Ala [K14218]
BAbS19_It0005: tRNA-Arg [K14219]
BAbS19_It0009: tRNA-Arg [K14219]
BAbS19_It0016: tRNA-Arg [K14219]
BAbS19_It0041: tRNA-Arg [K14219]
BAbS19_IIt0004: tRNA-Asn [K14220]
BAbS19_IIt0008: tRNA-Asp [K14221]
BAbS19_It0012: tRNA-Asp [K14221]
BAbS19_IIt0005: tRNA-Cys [K14222]
BAbS19_It0006: tRNA-Gln [K14223]
BAbS19_It0030: tRNA-Gln [K14223]
BAbS19_It0024: tRNA-Glu [K14224]
BAbS19_It0025: tRNA-Glu [K14224]
BAbS19_It0034: tRNA-Glu [K14224]
BAbS19_IIt0002: tRNA-Gly [K14225]
BAbS19_IIt0009: tRNA-Gly [K14225]
BAbS19_It0017: tRNA-Gly [K14225]
BAbS19_It0022: tRNA-Gly [K14225]
BAbS19_It0029: tRNA-His [K14226]
BAbS19_IIt0014: tRNA-Ile [K14227]
BAbS19_It0033: tRNA-Ile [K14227]
BAbS19_It0038: tRNA-Ile [K14227]
BAbS19_IIt0010: tRNA-Leu [K14228]
BAbS19_It0013: tRNA-Leu [K14228]
BAbS19_It0018: tRNA-Leu [K14228]
BAbS19_It0019: tRNA-Leu [K14228]
BAbS19_It0020: tRNA-Leu [K14228]
BAbS19_It0039: tRNA-Leu [K14228]
BAbS19_IIt0006: tRNA-Lys [K14229]
BAbS19_It0026: tRNA-Lys [K14229]
BAbS19_IIt0012: tRNA-Met [K14230]
BAbS19_It0027: tRNA-Met [K14230]
BAbS19_It0028: tRNA-Met [K14230]
BAbS19_It0031: tRNA-Met [K14230]
BAbS19_It0036: tRNA-Met [K14230]
BAbS19_It0003: tRNA-Phe [K14231]
BAbS19_It0002: tRNA-Pro [K14232]
BAbS19_It0008: tRNA-Pro [K14232]
BAbS19_It0010: tRNA-Pro [K14232]
BAbS19_IIt0007: tRNA-Ser [K14233]
BAbS19_IIt0011: tRNA-Ser [K14233]
BAbS19_It0007: tRNA-Ser [K14233]
BAbS19_It0035: tRNA-Ser [K14233]
BAbS19_IIt0003: tRNA-Thr [K14234]
BAbS19_It0004: tRNA-Thr [K14234]
BAbS19_It0014: tRNA-Thr [K14234]
BAbS19_It0021: tRNA-Trp [K14235]
BAbS19_It0023: tRNA-Tyr [K14236]
BAbS19_IIt0001: tRNA-Val [K14237]
BAbS19_It0011: tRNA-Val [K14237]
BAbS19_It0015: tRNA-Val [K14237]
BAbS19_II06040: Glutamyl-tRNA(Gln) amidotransferase
BAbS19_I08580: Glutamyl-tRNA(Gln) amidotransferase
BAbS19_II06030: Glu-tRNAGln amidotransferase,
